# Cardiolipin Biosynthesis CL(a-13:0/i-15:0/a-15:0/i-20:0)[rac] (SMP0507310)

Organism: Mus musculus
Category: Metabolite Pathway / Metabolic

## Description
Cardiolipin (CL) is an important component of the inner mitochondrial membrane where it constitutes about 20% of the total lipid composition. It is essential for the optimal function of numerous enzymes that are involved in mitochondrial energy metabolism (Wikipedia). Cardiolipin biosynthesis occurs mainly in the mitochondria, but there also exists an alternative synthesis route for CDP-diacylglycerol that takes place in the endoplasmic reticulum. This second route may supplement this pathway. All membrane-localized enzymes are coloured dark green in the image. First, dihydroxyacetone phosphate (or glycerone phosphate) from glycolysis is used by the cytosolic enzyme glycerol-3-phosphate dehydrogenase [NAD(+)] to synthesize sn-glycerol 3-phosphate. Second, the mitochondrial outer membrane enzyme glycerol-3-phosphate acyltransferase esterifies an acyl-group to the sn-1 position of sn-glycerol 3-phosphate to form 1-acyl-sn-glycerol 3-phosphate (lysophosphatidic acid or LPA). Third, the enzyme 1-acyl-sn-glycerol-3-phosphate acyltransferase converts LPA into phosphatidic acid (PA or 1,2-diacyl-sn-glycerol 3-phosphate) by esterifying an acyl-group to the sn-2 position of the glycerol backbone. PA is then transferred to the inner mitochondrial membrane to continue cardiolipin synthesis. Fourth, magnesium-dependent phosphatidate cytidylyltransferase catalyzes the conversion of PA into CDP-diacylglycerol. Fifth, CDP-diacylglycerol--glycerol-3-phosphate 3-phosphatidyltransferase synthesizes phosphatidylglycerophosphate (PGP). Sixth, phosphatidylglycerophosphatase and protein-tyrosine phosphatase dephosphorylates PGP to form phosphatidylglycerol (PG). Last, cardiolipin synthase catalyzes the synthesis of cardiolipin by transferring a phosphatidyl group from a second CDP-diacylglycerol to PG. It requires a divalent metal cation cofactor.

## Proteins
Glycerol-3-phosphate dehydrogenase [NAD(+)], cytoplasmic (Gpd1, P13707); Glycerol-3-phosphate dehydrogenase [NAD(+)], cytoplasmic (Gpd1, Q5DTS5); 1-Acyl-sn-glycerol-3-phosphate acyltransferase epsilon (Agpat5, Q9D1E8); 1-acyl-sn-glycerol-3-phosphate acyltransferase epsilon (Agpat5, Q8CGN6); Phosphatidate cytidylyltransferase 2 (Cds2, Q99L43); Phosphatidate cytidylyltransferase 2 (Cds2, Q6NSU1); CDP-diacylglycerol--glycerol-3-phosphate 3-phosphatidyltransferase, mitochondrial (Pgs1, Q8BHF7); CDP-diacylglycerol--glycerol-3-phosphate 3-phosphatidyltransferase, mitochondrial (Pgs1, Q8R4R7); Phosphatidylglycerophosphatase and protein-tyrosine phosphatase 1 (Ptpmt1, Q66GT5); Phosphatidylglycerophosphatase and protein-tyrosine phosphatase 1 (Ptpmt1, Q9D622); Glycerol-3-phosphate acyltransferase; Cardiolipin synthase

## Genes in the diagram
Gpam, Crls1

## Metabolites
Anteisotridecanoyl-CoA; CDP-DG(a-13:0/i-15:0); CDP-DG(a-15:0/i-20:0); Coenzyme A; Cytidine monophosphate; Cytidine triphosphate; Dihydroxyacetone phosphate; Glycerol 3-phosphate; Hydrogen Ion; Isopentadecanoyl-CoA; LysoPA(a-13:0/0:0); NAD; NADH; PA(a-13:0/i-15:0); PG(16:0/16:0); PGP(a-13:0/i-15:0); Phosphate; Pyrophosphate; Water

## Reactions among these elements
1. Dihydroxyacetone phosphate + NADH => Glycerol 3-phosphate + NAD; catalyst: Glycerol-3-phosphate dehydrogenase [NAD(+)], cytoplasmic (Gpd1)
2. Anteisotridecanoyl-CoA + Glycerol 3-phosphate => Coenzyme A + LysoPA(a-13:0/0:0); catalyst: Glycerol-3-phosphate acyltransferase
3. LysoPA(a-13:0/0:0) + Isopentadecanoyl-CoA => PA(a-13:0/i-15:0) + Coenzyme A; catalyst: 1-Acyl-sn-glycerol-3-phosphate acyltransferase epsilon
4. Cytidine triphosphate + PA(a-13:0/i-15:0) => Pyrophosphate + CDP-DG(a-13:0/i-15:0); catalyst: Phosphatidate cytidylyltransferase 2
5. CDP-DG(a-13:0/i-15:0) + Glycerol 3-phosphate => PGP(a-13:0/i-15:0) + Cytidine monophosphate; catalyst: CDP-diacylglycerol--glycerol-3-phosphate 3-phosphatidyltransferase, mitochondrial

## References
PMID 3027100, PMID 3755721, PMID 3015943, PMID 1721057, PMID 16682971, PMID 16141072